One subsystem of AGORA 1.03 Achromobacter xylosoxidans A8, a genome-scale metabolic model of Achromobacter xylosoxidans A8: 3 reactions and 2 genes.

1. Myo-Inositol 1-Phosphatase, EC 3.1.3.25
   H2O + 1D-myo-inositol 1-phosphate(2-) → myo-inositol + phosphate  (cytosol)
   Genes: g.3268.peg.6125 or g.3268.peg.3946

2. Myo-Inositol 3-Phosphatase, EC 3.1.3.25
   H2O + 1D-myo-inositol 3-phosphate(2-) → myo-inositol + phosphate  (cytosol)
   Genes: g.3268.peg.3946 or g.3268.peg.6125

3. Myo-Inositol 4-Phosphatase, EC 3.1.3.25
   H2O + 1D-myo-inositol 4-phosphate(2-) → myo-inositol + phosphate  (cytosol)
   Genes: g.3268.peg.3946 or g.3268.peg.6125

Genes: g.3268.peg.6125, g.3268.peg.3946

Subsystem: Inositol phosphate metabolism